ecModel (SysBioChalmers/EnzymeConstrained_humanModels), a genome-scale metabolic model of Homo sapiens: subsystems with one or two reactions

1. R Group Artificial Flux
   palmitoyl-CoA -> R Group 1 Coenzyme A  (cytosol)
Subsystem: R group synthesis

1. HMR 3056
   10 CoA + 10 H2O + 10 NAD+ + 10 O2 + tricosanoyl-CoA -> 10 acetyl-CoA + 10 H+ + 10 H2O2 + 10 NADH + propanoyl-CoA  (peroxisome)
Subsystem: Beta oxidation of odd-chain fatty acids (peroxisomal)

1. EX_lvstacid(e)
   lovastatin-hydroxyacid form [extracellular] -> lovastatin-hydroxyacid form [boundary]
2. EX_lvstacid(e) (reversible)
   lovastatin-hydroxyacid form [boundary] -> lovastatin-hydroxyacid form [extracellular]
Subsystem: Xenobiotics metabolism

1. Protoporphyrinogen Oxidase, Mitochondrial (No1)
   3 O2 [mitochondria] + 2 protoporphyrinogen IX [mitochondria] + 0.011111 prot_P50336 [extracellular] -> 6 H2O [mitochondria] + 2 protoporphyrin [mitochondria]
   Genes: PPOX
2. Ferrochelatase, Mitochondrial (No1)
   Fe2+ [mitochondria] + protoporphyrin [mitochondria] + 0.0027778 prot_P22830 [extracellular] -> 2 H+ [mitochondria] + heme [mitochondria]
   Genes: FECH
Subsystem: Heme synthesis

1. Lipase (No1)
   1-acylglycerol-3P-LD-TG1 pool [cytosol] + H2O [cytosol] + 0.00024582 prot_Q99685 [extracellular] -> glycerol [cytosol] + H+ [cytosol] + R Total 2 Position [cytosol]
   Genes: MGLL
Subsystem: Triacylglycerol synthesis

1. Phenylalanine Transaminase, Mitochondrial (No1)
   AKG [mitochondria] + phenylalanine [mitochondria] + 6.3131e-07 prot_P00505 [extracellular] -> glutamate [mitochondria] + phenylpyruvate [mitochondria]
   Genes: GOT2
2. Phenylalanine Transaminase, Mitochondrial (reversible) (No1)
   glutamate [mitochondria] + phenylpyruvate [mitochondria] + 2.5253e-06 prot_P00505 [extracellular] -> AKG [mitochondria] + phenylalanine [mitochondria]
   Genes: GOT2
Subsystem: Phenylalanine metabolism

1. Carbon-Dioxide:Ammonia Ligase (ADP-Forming, Carbamate-Phosphorylating)  (No1)
   2 ATP [mitochondria] + CO2 [mitochondria] + H2O [mitochondria] + NH4+ [mitochondria] + 0.0053419 prot_P31327 [extracellular] -> 2 ADP [mitochondria] + carbamoyl-phosphate [mitochondria] + 3 H+ [mitochondria] + Pi [mitochondria]
   Genes: CPS1
Subsystem: Urea cycle

1. FAD Diphosphatase (No1)
   FAD + H2O + 4.2735e-07 prot_P22413 -> AMP + 2 H+ + FMN  (extracellular)
   Genes: ENPP1
Subsystem: Vitamin B2 metabolism

1. Phosphopantothenate-Cysteine Ligase (No1)
   ATP [cytosol] + cysteine [cytosol] + D-4-phosphopantothenate [cytosol] + 0.00049603 prot_Q9HAB8 [extracellular] -> (R)-4-phosphopantothenoyl-cysteine [cytosol] + AMP [cytosol] + H+ [cytosol] + PPi [cytosol]
   Genes: PPCS
Subsystem: CoA synthesis